One subsystem of AGORA2 Escherichia coli O104 H4 str Ec11 4987, a genome-scale metabolic model of Escherichia coli O104 H4 str Ec11 4987, version 2.01: 582 reactions and 113 genes.

1. Demand for ATP, Cytosolic
   ATP + H2O -> ADP + H+ + phosphate  (cytosol)

2. DNA replication
   -> DNA replication  (cytosol)
   Genes: (WP_000072067.1 or BAE69_RS12840) and unknown gene and BAE69_RS17745 and BAE69_RS05345 and BAE69_RS14050 and BAE69_RS14735 and BAE69_RS20045 and unknown gene and BAE69_RS12850 and (BAE69_RS22430 or BAE69_RS18285 or WP_001260358.1 or BAE69_RS09145 or WP_000918827.1) and BAE69_RS08915 and BAE69_RS24755 and BAE69_RS19295 and BAE69_RS08955 and unknown genes and BAE69_RS13430 and (WP_000059111.1 or BAE69_RS12855) and unknown gene and BAE69_RS23600 and (WP_001281210.1 or BAE69_RS04330) and unknown gene

3. Protein biosynthesis
   -> Protein biosynthesis  (cytosol)
   Genes: BAE69_RS10350 and BAE69_RS10345 and BAE69_RS10375 and BAE69_RS09770 and BAE69_RS05280 and BAE69_RS10355 and BAE69_RS09140 and BAE69_RS09970 and (BAE69_RS18410 or BAE69_RS10300) and BAE69_RS10405 and BAE69_RS01110 and BAE69_RS09775 and BAE69_RS12190 and BAE69_RS10380 and BAE69_RS10395 and BAE69_RS01095 and BAE69_RS10370 and BAE69_RS16950 and BAE69_RS10665 and BAE69_RS10335 and BAE69_RS10315 and BAE69_RS10340 and BAE69_RS10310 and BAE69_RS14335 and BAE69_RS06330 and BAE69_RS17765 and BAE69_RS23550 and BAE69_RS10410 and BAE69_RS10360 and BAE69_RS15675 and BAE69_RS09670 and BAE69_RS12195 and BAE69_RS21690 and BAE69_RS02340 and BAE69_RS15960 and BAE69_RS05845 and BAE69_RS14330 and (WP_000004454.1 or BAE69_RS10240) and BAE69_RS03735 and BAE69_RS14340 and BAE69_RS06315 and BAE69_RS15680 and BAE69_RS10275 and BAE69_RS00445 and BAE69_RS09975 and unknown gene and BAE69_RS16935 and unknown gene and BAE69_RS06645 and BAE69_RS11785 and BAE69_RS10450 and BAE69_RS01940 and unknown gene and BAE69_RS12860 and BAE69_RS21885 and BAE69_RS19565 and BAE69_RS01100 and (BAE69_RS14055 or BAE69_RS18415) and BAE69_RS20055 and BAE69_RS10390 and BAE69_RS10400 and BAE69_RS01125 and BAE69_RS10330 and BAE69_RS15665 and BAE69_RS11780 and (BAE69_RS15080 or BAE69_RS07745) and BAE69_RS10365 and BAE69_RS10385 and BAE69_RS01115 and BAE69_RS10290 and BAE69_RS10325 and unknown gene and BAE69_RS10285 and BAE69_RS10445 and BAE69_RS10320 and BAE69_RS17670 and BAE69_RS10295

4. RNA transcription
   -> RNA transcription  (cytosol)
   Genes: BAE69_RS14345 and (BAE69_RS09150 or WP_000437371.1) and BAE69_RS06320 and BAE69_RS09095 and BAE69_RS04780 and BAE69_RS10280 and (BAE69_RS09690 or WP_001031057.1) and (WP_000239730.1 or BAE69_RS12865) and BAE69_RS14350 and unknown genes and BAE69_RS06125

Boundary reactions, cytosol, leaves the system: 4-Hydroxy-benzyl alcohol; 5-deoxyribose; 5-Methylthio-D-ribose; S-Adenosyl-4-methylthio-2-oxobutanoate; glycolaldehyde; Hydroquinone; Sodium; Biotin; 5-Deoxyadenosine; glycine betaine; KDO(2)-lipid IV(A) with laurate; [ThiS protein].

Boundary reactions, cytosol, both ways: 4,5-dihydroxy-2,3-pentanedione; Produced biomass; 5,6-Dimethylbenzimidazole; Sulfur; Thiocarboxy-[ThiS protein].

Boundary reactions, extracellular space, both ways: 1,5-Diaminopentane; 1-hydroxy S-ibuprofen; 1-hydroxy S-ibuprofen-glucuronide; 1-OH-midazolam-glucuronide; 1-OH-midazolam; 2-Dehydro-3-deoxy-D-gluconate; 2-Demethylmenaquinone 8; 2-hydroxy-atorvastatin-acid / ortho-hydroxy-atorvastatin acid; 2-hydroxy-atorvastatin-acyl-glucuronide; 2-hydroxy-atorvastatin-lactone / ortho-hydroxy-atorvastatin lactone; 2-hydroxy-atorvastatin-lactone-glucuronide; 2-hydroxy-S-ibuprofen; 2-hydroxy S-ibuprofen-glucuronide; 2-Oxobutanoate; 2-Hydroxycarbamazepine; 2-Hydroxy Carbamazepine Glucuronide; 2-Hydroxymetronidazole; 2-Hydroxymetronidazole Glucuronide; L-dopa; 3-hydroxy S-ibuprofen; 3-hydroxy S-ibuprofen-glucuronide; 3-methoxy-acetaminophen; 3-Hydroxycarbamazepine; 3-Hydroxy Carbamazepine Glucuronide; 3-Hydroxydesloratadine; 3-Hydroxydesloratadine Glucuronide; 3-Hydroxy N-Desethylamiodarone (3-Hydroxy_MDEA) (M8); 3-Hydroxy N-Desethylamiodarone Glucuronide (3-Hydroxy_MDEA_Glc) (M15); 3-Hydroxymorphinan; 3-Hydroxymorphinan O-Glucuronide; 4-Aminobutanoate; 4-Aminobenzoate; 4-Dehydroxytempol; 4-Dehydroxytempol 1-O-Glucuronide; 4-OH-midazolam-glucuronide; (4-hydroxyphenyl)acetaldehyde; 4-Hydroxydiclofenac; 4-Hydroxydiclofenac Glucuronide; 4-Hydroxybenzyl Ketoprofen; 4-Hydroxybenzyl Ketoprofen Glucuronide; 4-Hydroxy Levamisole (M1); 4-Hydroxy Levamisole Glucuronide; 4-Hydroxymethamphetamine; 4-Hydroxymethamphetamine Glucuronide; 4-Hydroxypropanolol; 4-Hydroxypropranolol Glucuronide; 4-Hydroxytriazolam; 4-Hydroxy Triazolam Glucuronide; 4-Hydroxyvoriconazole; 4-Hydroxyvoriconazole Glucuronide; 4-OH-midazolam; 5-Aminosalicylic Acid (Mesalamine); 5-Fluorouracil; 5-Methyltetrahydrofolate; 5-Hydroxy-Sulfapyridine; 5-Hydroxy-Sulfapyridine-O-Glucuronide; 5-hydroxy-fluvastatin; 5-hydroxy-fluvastatin-glucuronide; 6-beta-OH-gliclazide; 6-beta-OH-gliclazide-glucuronide; 6-hydroxy-fluvastatin; 6-hydroxy-fluvastatin-glucuronide; 7-Aminoclonazepam; 7-beta-OH-gliclazide; 7-beta-OH-gliclazide-glucuronide; 7-Dehydrochenodeoxycholate; 3alpha,12alpha-Dihydroxy-7-oxo-5beta-cholanate; 7-hydroxy-Efavirenz; 7-hydroxy-Efavirenz Glucuronide; 8,14-Dihydroxyefavirenz; 8,14-Dihydroxyefavirenz Glucuronide; 8-hydroxy-Efavirenz; 8-hydroxy-Efavirenz Glucuronide; chenodeoxycholate; L-cysteate(1-); N-Hydroxylated Phenacetin; N-Hydroxylated Phenacetin Glucuronide; R-6-Hydroxywarfarin; R-6-Hydroxywarfarin Glucuronate; R-7-Hydroxywarfarin; R-7-Hydroxy Warfarin Glucuronate; R-8-Hydroxywarfarin; R-8-Hydroxywarfarin Glucuronate; S-4-Hydroxywarfarin; S-4-Hydroxywarfarin Glucuronate; S-6-Hydroxywarfarin; S-6-Hydroxywarfarin Glucuronate; Acetate; N-Acetyl-5-Aminosalicylic Acid; Acetyl 4-Aminobenzoylglycine; Acetyl 4-Aminobenzoylglycine Glucuronide; Acetaldehyde; N-acetyl-D-glucosamine; N-Acetylisoniazid; acetaminophen/ paracetamol; Acetaminophen Glucuronide; Acetaminophen glucuronide; Adenosine; Adenosylcobalamin; 2-Oxoglutarate; D-alanine; L-alanine; L-alanyl-L-aspartate; L-alanyl-L-glutamine; L-alanyl-L-glutamate; L-alanylglycine; L-alanyl-L-histidine; L-alanyl-L-leucine; L-alanyl-L-threonine; Allantoin; 4-Hydroxyalprazolam; 4-Hydroxyalprazolam Glucuronide; Alpha-Hydroxyalprazolam; Alpha-Hydroxyalprazolam Glucuronide; Desmethylalfentanil (AM14); Desmethylalfentanil Glucuronide (AM14 Glucuronide); AM1c (cyclosporine); AM1c-glucuronide (cyclosporine); N-(4-Hydroxyphenyl)Propanamide (AM5); N-(4-Hydroxyphenyl)Propanamide Glucuronide (AM5 Glucuronide); Desmethylnoralfentanil (AM6); Desmethylnoralfentanil Glucuronide (AM6 Glucuronide); Amiodarone; Carboxylamiodarone (M12); Carboxylamiodarone Glucuronide (M19); Amiodarone Glucuronide (M16); 4-Aminobenzoylglycine; 4-Aminobenzoylglycine Glucuronide; Oxidation Product Of M3 M6; Amantadine M6 Glucuronide; 7-Amino Nitrozepam; L-arabinose; Arbutin; L-arginine; L-asparagine; arsenite; arsenate; L-aspartate; atorvastatin-acid; atorvastatin-acyl-glucuronide / G2; atorvastatin-ether-glucuronide -G1; atorvastatin-lactone; atorvastatin-lactone-ether-glucuronide / G3; (Bis-(P-Hydroxyphenyl)-Pyridyl-2-Methane; Bis-(P-Hydroxy-Phenyl)-Pyridyl-2-Methane Glucuronide; BILR 355; BILR M10; BILR M12; BILR M14; BILR M15.

Boundary reactions, extracellular space, both ways: BILR M16; BILR M7; Bosentan; Bosentan Glucuronide; Biotin; butanesulfonate; benzoate; Benzoic Acid Glucuronide; Benzamide; calcium(2+); S-carboxy ibuprofen; S-carboxy ibuprofen glucuronide; Cob(I)alamin; Cob(II)alamin; Carbamazepine; Carbamazepine Glucuronide; Cadmium; CD6168; CD6168 Glucuronide; cellobiose; L-cysteinylglycine; Chloramphenicol; Chloramphenicol 3-Glucuronide; Choline; Cholate; Citrate; Chloride; Celecoxib; Carboxycelecoxib; Carboxycelecoxib Glucuronide; Celecoxib Glucuronide; Clopidogrel Carboxylic Acid; Clopidogrel Acyl-Beta-D-Glucuronide; Carbon dioxide; Co2+; L-Carnitine; cerivastatin-M1; cerivastatin-M23; cytosine; crotonobetaine; Cu2+; cerivastatin-M1-glucuronide; cerivastatin-M23-glucuronide; Cyanate; Cytidine; Clonazepam; Deaminated Amiodarone (M5); Deaminated Amiodarone Glucuronide (M14); 2-deoxyadenosine; Diclofenac; Diclofenac Acyl Glucuronide; deoxycholic acid; Deoxycytidine; Di-N-Desethylamiodarone (DDEA); Di-N-Desethylamiodarone Glucuronide Conjugate (DDEA_Glc); Desmethylastemizole; Desmethylastemozole Glucuronide; Gemcitabine; 2,2-Difluorodeoxyuridine; glycochenodeoxycholate; Deoxyguanosine; 5,6-Dihydro-5-fluorouracil; 2,3-dihydroxicinnamic acid; 3-(2,3-Dihydroxyphenyl)propanoate; Digoxin; Digoxin 16-Glucuronide; Deoxyinosine; Deleobuvir; Deleobuvir Glucuronide; Dimethylamine; Dimethyl sulfide; Dimethyl sulfoxide; 5-O-Desmethyl Donepezil; 6-O-Desmethyldonepezil; Donepezil Metabolite M11; Donepezil Metabolite M12; Donepezil Metabolite M13; Donepezil Metabolite M14; Donepezil Metabolite M9; Etravarine Dihydroxylated (M4, M5, M6); Etravarine Dihydroxylated Glucuronide; Dihydroxyvoriconazole; Dihydroxyvoriconazole Glucuronide; Dopamine; 2-deoxy-D-ribose; Deoxyuridine; Dextrorphan; Dextrorphan O-Glucuronide; Efavirenz; Efavirenz Glucuronide; Eltrombopag; Eltrombopag Glucuronide (M2); Eltrombopag M3 (Glucuronide Conjugate); Eltrombopag M4 (Glucuronide Conjugate); Estradiol c; 17beta-estradiol 3-glucosiduronic acid; Estriol c; 16-Glucuronide-estriol; Estrone cytosol; estrone 3-glucosiduronic acid; Ethanolamine; ethanesulfonate; Ethanol; Ezetimibe; Ezetimibe Glucuronide; formaldehyde; 5-Fluorocytosine; Fe2+; Fe3+; Ferrichrome; Folate; Formate; D-Fructose; D-Fructuronate; L-Fucose 1-phosphate; Fumarate; fluvastatin; fluvstatin-glucuronide; des-isopropyl-dihydro-fluvastatin-tetranor; des-isopropyl-dihydro-fluvastatin-tetranor-glucuronide; D-Glucose 6-phosphate; D-Galactose; D-Galactarate; D-Galactonate; galactitol; D-Galacturonate; D-Glucosamine; gamma-butyrobetaine; glycocholate; glucuronide-conjugate of 3-methoxy-acetaminophen; D-glucose; D-gluconate; D-glucarate(2-); D-glucuronate; L-glutamine; Galantamine; Galantamine Glucuronide; L-glutamate; Glycine; Glycyl-L-asparagine; Glycyl-L-aspartate; glycine betaine; Glycerol; Glycerol 3-phosphate; glycolate; Gly-Cys; Glycyl-L-glutamine; Glycyl-L-glutamate; Glycylleucine; Glycyl-L-methionine.

Boundary reactions, extracellular space, both ways: Glycylphenylalanine; Glycylproline; Glycyl-L-tyrosine; Gemfibrozil; Gemfibrozil 1-O-Beta-Glucuronide; Gemfibrozil M1 (4-Ring Hydroxylated Metabolite); Gemfibrozil M2 (Benzyl Alcohol Metabolite); Gemfibrozil M3 (Benzoic Acid Metabolite); M3 Glucuronide; M2 Glucuronide; M1 Glucuronide; Guanosine; glucuronide-thiomethyl-acetaminophen conjugate; proton; Hydrogen; Water; Hexadecanoate (n-C16:0); hexanesulfonate; Hg2+; L-histidine; Hesperetin; Hesperetin 3,7-Diglucuronide; Hesperetin 3-O-Glucuronide (Aglycone Of Hesperidin); Hesperetin 3-O-Sulfate; Hesperetin 3-O-Glucuronide 7-Sulfate; Hesperetin 7-O-Glucuronide (Aglycone Of Hesperidin); Hesperetin 7-O-Sulfate; Hesperetin 7-O-Glucuronide 3-Sulfate; Hypoxanthine; ibuprofen-S; ibuprofen acyl glucuronide; L-Idonate; L-isoleucine; Indomethacin; Indomethacin Glucuronide; indole-3-acetate; Indole; Inosine; Indinavir; Indanyl Glucuronide M1; Isethionic acid; Isoniazid; Isosorbide 5-Mononitrate; Isosorbide 5-Mononitrate 2-Beta-D-Glucuronide; potassium; Ketoprofen (2-(3-Benzoylphenyl)Propionic Acid); Ketoprofen Glucuronide; D-lactate; L-lactate; Lactulose; Lactose; L-leucine; Losartan-E3174/ losartan-M6; Losartan; Losartan-N1-glucuronide; Losartan-M4 (glucuronide derivative); Losartan-N2-glucuronide / Losartan-M7; L-lysine; L-malate; Maltose; Maltohexaose; maltotriose; D-Mannose; D-Mannose 6-phosphate; mannotriose (beta-1,4); Midazolam; Midazolam Glucuronide; Midazolam-Glucuronide; Melibiose; methanol; D-Methionine; L-methionine; L-methionyl-L-alanine; L-methionine-R-sulfoxide; L-Methionine Sulfoxide; magnesium; Misonidazole; Misonidazole Glucuronide; Mn2+; D-Mannitol; 3-(n-Morpholino)Propanesulfonic Acid; Menaquinone 7; Menaquinone 8; Morphine; Morphine 3-Glucuronide; Morphine 6-Glucuronide; methanesulfonate; Metronidazole; Metronidazole Beta-D-Glucuronide; Sodium; Nicotinate; Nicotinamide; Nitrosochloramphenicol; Ammonium; NMN; Nitrite; Nitrate; Nisoldipine (M5); Nisoldipine (M5) Glucuronide; Norverapamil; Norverapamil Glucuronide; Nitrazepam, Benzalin, Neozepam; O2; octadecanoate (n-C18:0); O-Desmethylepigalantamine; O-Desmethylepigalantamine Glucuronide; O-Desmethylgalantamine; O-Desmethylgalantamine Glucuronide; Etravarine Monohydroxylated (M1, M2, M3); Etravarine Monohydroxylated Glucuronide (M7); P-Hydroxyphenobarbital; Phenobarbital O-Glucuronide; Ornithine; oxalate(2-); phenylacetate; Lead; p-Cresol; L-phenylalanine; Protoheme; p-hydroxyphenylpropionic acid; 3-(3-Hydroxyphenyl)Propionate Glucuronide; Phenacetin Glucuronide; hydrogenphosphate; Pimelate; (R)-Pantothenate; Propionate; Diphosphate; Phenylpropanoate; L-proline; Probenecid; Probenecid Acyl Beta-D-Glucuronide; Prontosil; Prontosil Glucuronide; Propranolol; Propranolol Glucuronide; Paroxetine Mi; Paroxetine Mii; Paroxetine Mii Glucuronide; Paroxetine Mi Glucuronide; Putrescine; pitavastatin; pitavastatin-glucuronide; pravastatin; pravastatin glucuronide; Pyridoxamine; Pyridoxal; Pyridoxine; R406; Lactam N-Glucuronide Of R406; R529.

Boundary reactions, extracellular space, both ways: Glucuronide R529; R788 (Fostamatinib); Regorafenib; regorafenib-N-ß-glucuronide; Repaglinide; Repaglinide Acyl-Beta-D-Glucuronide; D-ribose; Riboflavin; L-Rhamnose; SKF 104557 (N-Despropyl Ropinirole); SKF 104557 Carbamyl Glucuronide; SKF 96990; SKF 96990 Glucuronide; Hydroxy Ropinirole; SKF 89124 Glucuronide; rosuvastatin; rosuvastatin-glucuronide; Salicin; Sb-611855 (Intermediate Of M3); Sb_Y (Intermediate Of M4); D-glucitol; SCH 488128; SCH 57871; SCH 57871 Glucuronide; selenate; selenite; D-serine; L-serine; Nw 1689 (N-Dealkylated Safinamide); Nw 1689 Acyl Glucuronide; Sulfathiazole; Sulfathiazole Glucuronide; Siroheme; simvastatin-acyl-glucuronide; 2-Sulfamoylacetylphenol; 2-Sulfamoylacetylphenol Glucuronide; simvastatin dihydroxy acid form; SN-38; SN38 glucuronide; sulfate; Spermidine; Sulfinpyrazone; Sulfinpyrazone Glucuronide; Sulfinpyrazone Sulfone; Sulfinpyrazone Sulfone Glucuronide; Sitagliptin; Sitagliptin M3 (Ether Glucuronide Conjugate Of A Hydroxylated Derivative); Sitagliptin M4 (N-Carbomyl Glucuronide Conjugate); Stachyose; Succinate; Sucrose; sulfoacetate; D-Tagaturonate; N-(2-Methyl-3-Chlorophenyl)-Anthranilic Acid; Taurine; taurocholate; taurochenodeoxycholate; Taurodeoxycholic acid; Troglitazone; Troglitazone Glucuronide; 5,6,7,8-Tetrahydrofolate; Thiamin; L-threonine; thiomethyl-sulphoxide-conjugate-acetaminophen; Thymidine; Tolfenamic Acid; Tolfenamic Acid 1A; Tolfenamic Acid 1B; Tolfenamic Acid 1X; Tolfenamic Acid 2; Tolfenamic Acid 2A; Tolfenamic Acid 3; Tolfenamic Acid 4; N-(2-Hydroxymethyl-3-Chlorophenyl)-Anthranilic Acid; N-(2-Hydroxymethyl-3-Chloro-4-Hydroxyphenyl)-Anthranilic Acid; N-(2-Formyl-3-Chlorophenyl) Anthranilic Acid; N-(2-Methyl-3- Chloro-4-Hydroxyphenyl)-Anthranilic Acid; Tolfenamic Acid M4A; N-(2-Methyl-3-Chloro-5-Hydroxyphenyl)-Anthranilic Acid; Tolfenamic Acid M5A; Tolfenamic Acid M5B; N-(2-Carboxy-3-Chlorophenyl)-Anthranilic Acid; N-(2-Methyl-3-Chloro-4-Metoxyphenyl)-Anthranilic Acid; Telmisartan; Telmisartan Glucuronide; trimethylamine; thiomethyl-conjugate-acetaminophen; Trimethylamine N-oxide; Tolcapone; Tolcapone N-Acetyl Amino Metabolite; Tolcapone N-Acetyl Amino Glucuronide; Tolcapone Amine Derivative; Tolcapone Amine Glucuronide; Tolcapone 3-Beta-D-Glucuronide; Tempol 1-O-Glucuronide And 4-O-Glucoside; Tempol 4-O-Glucoside; Tempol 4-O-Glucuronide; Tempol Hydroxylamine; Trehalose; L-tryptophan; thiomethyl-sulphoxide-acetaminophen-glucuronide; thiosulfate(2-); tetradecanoate (n-C14:0); L-tyrosine; uracil; Uridine; L-valine; Xanthine; xanthosine; aldehydo-D-xylose; Zinc.

Genes: WP_000072067.1, BAE69_RS12840, BAE69_RS17745, BAE69_RS05345, BAE69_RS14050, BAE69_RS14735, BAE69_RS20045, BAE69_RS12850, BAE69_RS22430, BAE69_RS18285, WP_001260358.1, BAE69_RS09145, WP_000918827.1, BAE69_RS08915, BAE69_RS24755, BAE69_RS19295, BAE69_RS08955, BAE69_RS13430, WP_000059111.1, BAE69_RS12855, BAE69_RS23600, WP_001281210.1, BAE69_RS04330, BAE69_RS10350, BAE69_RS10345, BAE69_RS10375, BAE69_RS09770, BAE69_RS05280, BAE69_RS10355, BAE69_RS09140, BAE69_RS09970, BAE69_RS18410, BAE69_RS10300, BAE69_RS10405, BAE69_RS01110, BAE69_RS09775, BAE69_RS12190, BAE69_RS10380, BAE69_RS10395, BAE69_RS01095, BAE69_RS10370, BAE69_RS16950, BAE69_RS10665, BAE69_RS10335, BAE69_RS10315, BAE69_RS10340, BAE69_RS10310, BAE69_RS14335, BAE69_RS06330, BAE69_RS17765, BAE69_RS23550, BAE69_RS10410, BAE69_RS10360, BAE69_RS15675, BAE69_RS09670, BAE69_RS12195, BAE69_RS21690, BAE69_RS02340, BAE69_RS15960, BAE69_RS05845, BAE69_RS14330, WP_000004454.1, BAE69_RS10240, BAE69_RS03735, BAE69_RS14340, BAE69_RS06315, BAE69_RS15680, BAE69_RS10275, BAE69_RS00445, BAE69_RS09975, BAE69_RS16935, BAE69_RS06645, BAE69_RS11785, BAE69_RS10450, BAE69_RS01940, BAE69_RS12860, BAE69_RS21885, BAE69_RS19565, BAE69_RS01100, BAE69_RS14055, BAE69_RS18415, BAE69_RS20055, BAE69_RS10390, BAE69_RS10400, BAE69_RS01125, BAE69_RS10330, BAE69_RS15665, BAE69_RS11780, BAE69_RS15080, BAE69_RS07745, BAE69_RS10365, BAE69_RS10385, BAE69_RS01115, BAE69_RS10290, BAE69_RS10325, BAE69_RS10285, BAE69_RS10445, BAE69_RS10320, BAE69_RS17670, BAE69_RS10295, BAE69_RS14345, BAE69_RS09150, WP_000437371.1, BAE69_RS06320, BAE69_RS09095, BAE69_RS04780, BAE69_RS10280, BAE69_RS09690, WP_001031057.1, WP_000239730.1, BAE69_RS12865, BAE69_RS14350, BAE69_RS06125

Subsystem: Exchange/demand reaction